Folate transport and metabolism - Mycobacteroides abscessus subsp. massiliense GO 06
KEGG pathway mmv04981
Organism: Mycobacteroides abscessus subsp. massiliense GO 06 (Prokaryotes > Bacteria > Actinomycetota > Mycobacteroides)
The steps and any description are KEGG's general ones. This genome's genes are matched to them by orthology.
Class: Organismal Systems > Digestive system

## Genes
- MYCMA_11660: 5-formyltetrahydrofolate cyclo-ligase [K01934; EC 6.3.3.2]
- MYCMA_1695: dihydrofolate reductase [K00287; EC 1.5.1.3]
- MYCMA_0663: serine hydroxymethyltransferase [K00600; EC 2.1.2.1]
- MYCMA_1696: thymidylate synthase [K00560; EC 2.1.1.45]
- metH (MYCMA_1116): B12-dependent methionine synthase [K00548; EC 2.1.1.13]
